# Microbial metabolism in diverse environments - Aeromonas sp. CA23
KEGG pathway aero01120
Organism: Aeromonas sp. CA23 (Prokaryotes > Bacteria > other Gammaproteobacteria > Aeromonas)
The steps and any description are KEGG's general ones. This genome's genes are matched to them by orthology.
Only part of this genome's gene assignments is listed here.
Class: Pathway map

## Pentose phosphate pathway, non-oxidative phase, fructose-6P => ribose-5P (module M00007, complete in this genome)
1) D-Fructose 6-phosphate + D-Glyceraldehyde 3-phosphate <=> D-Erythrose 4-phosphate + D-Xylulose 5-phosphate (R01067, EC 2.2.1.1). Catalysed by transketolase: tkt (CK910_11435).
2) D-Erythrose 4-phosphate + D-Fructose 6-phosphate <=> Sedoheptulose 7-phosphate + D-Glyceraldehyde 3-phosphate. Sedoheptulose 7-phosphate + D-Glyceraldehyde 3-phosphate <=> D-Erythrose 4-phosphate + D-Fructose 6-phosphate (R08575, EC 2.2.1.2). Catalysed by transaldolase: tal (CK910_11355).
3) Sedoheptulose 7-phosphate + D-Glyceraldehyde 3-phosphate <=> D-Ribose 5-phosphate + D-Xylulose 5-phosphate (R01641, EC 2.2.1.1). Catalysed by transketolase: tkt.
4) D-Xylulose 5-phosphate <=> D-Ribulose 5-phosphate. Reaction R01529.
5) D-Ribulose 5-phosphate <=> D-Ribose 5-phosphate. Reaction R01056.

## Dissimilatory nitrate reduction, nitrate => ammonia (module M00530, complete in this genome)
1) Nitrate => Nitrite. Reaction R00798 or R09497 or R03071.
2) Nitrite <=> Ammonia. Ammonia + 3 NAD+ + 2 H2O <=> Nitrite + 3 NADH + 3 H+ (R00787, EC 1.7.1.15). Catalysed by nitrite reductase (NADH) small subunit: nirD (CK910_05965), nirD (CK910_10010). Alternatively: Ammonia + 2 H2O + 6 Ferricytochrome c <=> Nitrite + 6 Ferrocytochrome c + 6 H+ (R05712, EC 1.7.2.2). Catalysed by nitrite reductase (cytochrome c-552): nrfA (CK910_15705).

## Reductive pentose phosphate cycle (Calvin cycle) (module M00165, partly present)
1) CO2 + D-Ribulose 1,5-bisphosphate <=> 3-Phospho-D-glycerate. Reaction R00024.
2) 3-Phospho-D-glycerate <=> 3-Phospho-D-glyceroyl phosphate. ATP + 3-Phospho-D-glycerate <=> ADP + 3-Phospho-D-glyceroyl phosphate (R01512, EC 2.7.2.3). Catalysed by phosphoglycerate kinase: pgk (CK910_01075).
3) 3-Phospho-D-glyceroyl phosphate <=> D-Glyceraldehyde 3-phosphate. D-Glyceraldehyde 3-phosphate + Orthophosphate + NAD+ <=> 3-Phospho-D-glyceroyl phosphate + NADH + H+ (R01061, EC 1.2.1.12). Catalysed by glyceraldehyde 3-phosphate dehydrogenase (phosphorylating): gap (CK910_08980).
4) D-Glyceraldehyde 3-phosphate <=> Glycerone phosphate (R01015, EC 5.3.1.1). Catalysed by triosephosphate isomerase (TIM): CK910_16165.
5) D-Glyceraldehyde 3-phosphate + Glycerone phosphate <=> D-Fructose 1,6-bisphosphate. Reaction R01068.
6) D-Fructose 1,6-bisphosphate <=> D-Fructose 6-phosphate. D-Fructose 1,6-bisphosphate + H2O <=> D-Fructose 6-phosphate + Orthophosphate (R00762, EC 3.1.3.11). Catalysed by fructose-1,6-bisphosphatase II: glpX (CK910_02715); fructose-1,6-bisphosphatase I: CK910_17970.
7) D-Fructose 6-phosphate + D-Glyceraldehyde 3-phosphate <=> D-Erythrose 4-phosphate + D-Xylulose 5-phosphate. Reaction R01067 (tkt), as in step 1 of module M00007.
8) D-Erythrose 4-phosphate + Glycerone phosphate <=> Sedoheptulose 1,7-bisphosphate. Reaction R01829.
9) From the product of step 7: D-Erythrose 4-phosphate + D-Fructose 6-phosphate <=> Sedoheptulose 7-phosphate + D-Glyceraldehyde 3-phosphate. Reaction R08575 (tal), as in step 2 of module M00007.
10) From the product of step 8: Sedoheptulose 1,7-bisphosphate <=> Sedoheptulose 7-phosphate. Reaction R01845.
11) Sedoheptulose 7-phosphate + D-Glyceraldehyde 3-phosphate <=> D-Ribose 5-phosphate + D-Xylulose 5-phosphate. Reaction R01641 (tkt), as in step 3 of module M00007.
12) D-Ribose 5-phosphate <=> D-Ribulose 5-phosphate. Reaction R01056.
13) From the product of step 11: D-Xylulose 5-phosphate <=> D-Ribulose 5-phosphate. Reaction R01529.
14) D-Ribulose 5-phosphate <=> D-Ribulose 1,5-bisphosphate. Reaction R01523.

## C4-dicarboxylic acid cycle, phosphoenolpyruvate carboxykinase type (module M00170, partly present)
1) Phosphoenolpyruvate <=> Oxaloacetate. Orthophosphate + Oxaloacetate <=> H2O + Phosphoenolpyruvate + CO2 (R00345, EC 4.1.1.31). Catalysed by phosphoenolpyruvate carboxylase: CK910_02065.
2) Oxaloacetate <=> L-Aspartate. Reaction R00355.
3) L-Aspartate <=> Oxaloacetate. Reaction R00355.
4) Oxaloacetate <=> Phosphoenolpyruvate. ATP + Oxaloacetate <=> ADP + Phosphoenolpyruvate + CO2 (R00341, EC 4.1.1.49). Catalysed by phosphoenolpyruvate carboxykinase (ATP): pckA (CK910_02200).

## Further reactions
- Acetyl-CoA <=> Malonyl-CoA. ATP + Acetyl-CoA + HCO3- <=> ADP + Orthophosphate + Malonyl-CoA (R00742, EC 6.4.1.2). Catalysed by acetyl-CoA carboxylase, biotin carboxylase subunit: accC (CK910_10305); acetyl-CoA carboxylase biotin carboxyl carrier protein: accB (CK910_10310).
- 3-Hydroxypropionyl-CoA <=> Propenoyl-CoA. 3-Hydroxypropionyl-CoA <=> Propenoyl-CoA + H2O (R03045, EC 4.2.1.17). Catalysed by 3-hydroxyacyl-CoA dehydrogenase / enoyl-CoA hydratase / 3-hydroxybutyryl-CoA epimerase: fadJ (CK910_17260); 3-hydroxyacyl-CoA dehydrogenase / enoyl-CoA hydratase / 3-hydroxybutyryl-CoA epimerase / enoyl-CoA isomerase: fadB (CK910_05240).
- Succinate <=> Fumarate. Quinone + Succinate <=> Hydroquinone + Fumarate (R02164, EC 1.3.5.1). Catalysed by succinate dehydrogenase iron-sulfur subunit: sdhB (CK910_15515); succinate dehydrogenase cytochrome b subunit: CK910_15500; succinate dehydrogenase membrane anchor subunit: sdhD (CK910_15505); succinate dehydrogenase iron-sulfur subunit: CK910_10970; succinate dehydrogenase subunit C: CK910_10965.
- Fumarate <=> (S)-Malate. (S)-Malate <=> Fumarate + H2O (R01082, EC 4.2.1.2). Catalysed by fumarate hydratase, class II: fumC (CK910_10580).
- Crotonoyl-CoA <=> (S)-3-Hydroxybutanoyl-CoA. (S)-3-Hydroxybutanoyl-CoA <=> Crotonoyl-CoA + H2O (R03026, EC 4.2.1.17). Catalysed by 3-hydroxyacyl-CoA dehydrogenase / enoyl-CoA hydratase / 3-hydroxybutyryl-CoA epimerase: fadJ; 3-hydroxyacyl-CoA dehydrogenase / enoyl-CoA hydratase / 3-hydroxybutyryl-CoA epimerase / enoyl-CoA isomerase: fadB.
- (S)-3-Hydroxybutanoyl-CoA <=> Acetoacetyl-CoA. (S)-3-Hydroxybutanoyl-CoA + NAD+ <=> Acetoacetyl-CoA + NADH + H+ (R01975, EC 1.1.1.35). Catalysed by 3-hydroxyacyl-CoA dehydrogenase / enoyl-CoA hydratase / 3-hydroxybutyryl-CoA epimerase: fadJ; 3-hydroxyacyl-CoA dehydrogenase / enoyl-CoA hydratase / 3-hydroxybutyryl-CoA epimerase / enoyl-CoA isomerase: fadB.
- Acetyl-CoA <=> Pyruvate. 2 Reduced ferredoxin + Acetyl-CoA + CO2 + 2 H+ <=> 2 Oxidized ferredoxin + Pyruvate + CoA (R01196, EC 1.2.7.1). Catalysed by pyruvate-ferredoxin/flavodoxin oxidoreductase: nifJ (CK910_11160), nifJ (CK910_20500).
- Acetyl-CoA <=> Pyruvate. Pyruvate + CoA + Oxidized flavodoxin <=> Acetyl-CoA + CO2 + Reduced flavodoxin (R10866, EC 1.2.8.1). Catalysed by pyruvate-ferredoxin/flavodoxin oxidoreductase: nifJ.
- Pyruvate <=> Phosphoenolpyruvate. ATP + Pyruvate + H2O <=> AMP + Phosphoenolpyruvate + Orthophosphate (R00199, EC 2.7.9.2). Catalysed by pyruvate, water dikinase: CK910_13760.
- Isocitrate <=> cis-Aconitate. Isocitrate <=> cis-Aconitate + H2O (R01900, EC 4.2.1.3). Catalysed by aconitate hydratase 2 / 2-methylisocitrate dehydratase: acnB (CK910_07435).
- cis-Aconitate <=> Citrate. Citrate <=> cis-Aconitate + H2O (R01325, EC 4.2.1.3). Catalysed by aconitate hydratase 2 / 2-methylisocitrate dehydratase: acnB.
- Oxaloacetate + Acetyl-CoA <=> Citrate. Citrate + CoA <=> Acetyl-CoA + H2O + Oxaloacetate (R00351, EC 2.3.3.1). Catalysed by citrate synthase: gltA (CK910_15495).
- 5-Aminopentanoate <=> 5-Oxopentanoate. 5-Aminopentanoate + 2-Oxoglutarate <=> 5-Oxopentanoate + L-Glutamate (R02274, EC 2.6.1.48). Catalysed by 4-aminobutyrate aminotransferase / (S)-3-amino-2-methylpropionate transaminase / 5-aminovalerate transaminase: gabT (CK910_12025).
- 5-Oxopentanoate <=> Glutarate. 5-Oxopentanoate + NAD+ + H2O <=> Glutarate + NADH + H+ (R02401, EC 1.2.1.20). Catalysed by succinate-semialdehyde dehydrogenase / glutarate-semialdehyde dehydrogenase: gabD (CK910_12030).
- L-Lysine <=> D-Lysine (R00460, EC 5.1.1.10). Catalysed by amino-acid racemase: alr (CK910_14690).
- Glycine <=> L-Serine. 5,10-Methylenetetrahydrofolate + Glycine + H2O <=> Tetrahydrofolate + L-Serine (R00945, EC 2.1.2.1). Catalysed by glycine hydroxymethyltransferase: glyA (CK910_10370).
- D-Glycerate <=> 2-Phospho-D-glycerate. D-Glycerate + ATP <=> 2-Phospho-D-glycerate + ADP (R08572, EC 2.7.1.165). Catalysed by glycerate 2-kinase: CK910_01795.
- 5-Carboxy-2-pentenoyl-CoA <=> (3S)-3-Hydroxyadipyl-CoA. 5-Carboxy-2-pentenoyl-CoA + H2O <=> (3S)-3-Hydroxyadipyl-CoA (R06942, EC 4.2.1.17). Catalysed by 3-hydroxyacyl-CoA dehydrogenase / enoyl-CoA hydratase / 3-hydroxybutyryl-CoA epimerase: fadJ; 3-hydroxyacyl-CoA dehydrogenase / enoyl-CoA hydratase / 3-hydroxybutyryl-CoA epimerase / enoyl-CoA isomerase: fadB.
- (3S)-3-Hydroxyadipyl-CoA <=> 3-Oxoadipyl-CoA. (3S)-3-Hydroxyadipyl-CoA + NAD+ <=> 3-Oxoadipyl-CoA + NADH + H+ (R06941, EC 1.1.1.35). Catalysed by 3-hydroxyacyl-CoA dehydrogenase / enoyl-CoA hydratase / 3-hydroxybutyryl-CoA epimerase: fadJ; 3-hydroxyacyl-CoA dehydrogenase / enoyl-CoA hydratase / 3-hydroxybutyryl-CoA epimerase / enoyl-CoA isomerase: fadB.
- Acetyl phosphate <=> Acetyl-CoA. Acetyl-CoA + Orthophosphate <=> CoA + Acetyl phosphate (R00230, EC 2.3.1.8). Catalysed by phosphate acetyltransferase: CK910_00525.
- Acetate <=> Acetyl-CoA. ATP + Acetate + CoA <=> AMP + Diphosphate + Acetyl-CoA (R00235, EC 6.2.1.1). Catalysed by acetyl-CoA synthetase: acs (CK910_10320).
- 5,10-Methylenetetrahydrofolate <=> 5-Methyltetrahydrofolate. 5-Methyltetrahydrofolate + NAD+ <=> 5,10-Methylenetetrahydrofolate + NADH + H+ (R07168, EC 1.5.1.54). Catalysed by methylenetetrahydrofolate reductase (NADH): metF (CK910_06960).
- L-Aspartate <=> 4-Phospho-L-aspartate. ATP + L-Aspartate <=> ADP + 4-Phospho-L-aspartate (R00480, EC 2.7.2.4). Catalysed by aspartate kinase: CK910_08195.
- Ascorbate <=> L-Ascorbate 6-phosphate. Protein N(pi)-phospho-L-histidine + Ascorbate <=> Protein histidine + L-Ascorbate 6-phosphate (R07671, EC 2.7.1.194). Catalysed by ascorbate PTS system EIIA or EIIAB component: cmtB (CK910_04170).
- L-Ribulose 5-phosphate <=> D-Xylulose 5-phosphate (R05850, EC 5.1.3.4). Catalysed by L-ribulose-5-phosphate 4-epimerase: araD (CK910_15390).
- 3-Oxopropanoate <=> Acetyl-CoA. 3-Oxopropanoate + CoA + NAD+ <=> Acetyl-CoA + CO2 + NADH + H+ (R00705, EC 1.2.1.18, 1.2.1.27). Catalysed by malonate-semialdehyde dehydrogenase (acetylating) / methylmalonate-semialdehyde dehydrogenase: mmsA (CK910_03835), mmsA (CK910_17805).
- 3-Oxopropanoate <=> Acetyl-CoA. 3-Oxopropanoate + CoA + NADP+ <=> Acetyl-CoA + CO2 + NADPH + H+ (R00706, EC 1.2.1.18). Catalysed by malonate-semialdehyde dehydrogenase (acetylating) / methylmalonate-semialdehyde dehydrogenase: mmsA.
- D-Fructose 6-phosphate <=> D-Fructose 1,6-bisphosphate. ATP + D-Fructose 6-phosphate <=> ADP + D-Fructose 1,6-bisphosphate (R00756, EC 2.7.1.11). Catalysed by 6-phosphofructokinase 1: pfkA (CK910_16160).
- Adenylyl sulfate <=> 3'-Phosphoadenylyl sulfate. ATP + Adenylyl sulfate <=> ADP + 3'-Phosphoadenylyl sulfate (R00509, EC 2.7.1.25). Catalysed by adenylylsulfate kinase: cysC (CK910_09240).
- 2-Methylcitrate <=> (Z)-But-2-ene-1,2,3-tricarboxylate. 2-Methylcitrate <=> (Z)-But-2-ene-1,2,3-tricarboxylate + H2O (R04424, EC 4.2.1.79). Catalysed by 2-methylcitrate dehydratase: prpD (CK910_16715).
- (Z)-But-2-ene-1,2,3-tricarboxylate <=> (2S,3R)-3-Hydroxybutane-1,2,3-tricarboxylate. (2S,3R)-3-Hydroxybutane-1,2,3-tricarboxylate <=> (Z)-But-2-ene-1,2,3-tricarboxylate + H2O (R04425, EC 4.2.1.99). Catalysed by aconitate hydratase 2 / 2-methylisocitrate dehydratase: acnB.
- Pyruvate <=> Acetyl-CoA. Pyruvate + CoA + NAD+ <=> Acetyl-CoA + CO2 + NADH + H+ (R00209, EC 1.2.1.104). Catalysed by pyruvate dehydrogenase E1 component: aceE (CK910_07395); dihydrolipoyl dehydrogenase: lpdA (CK910_07405); pyruvate dehydrogenase E2 component (dihydrolipoyllysine-residue acetyltransferase): aceF (CK910_07400).
- Pyruvate <=> Acetyl-CoA. Acetyl-CoA + Formate <=> CoA + Pyruvate (R00212, EC 2.3.1.54). Catalysed by formate C-acetyltransferase: pflB (CK910_15550).
- Succinate semialdehyde <=> Succinate. Succinate semialdehyde + NAD+ + H2O <=> Succinate + NADH + H+ (R00713, EC 1.2.1.16). Catalysed by succinate-semialdehyde dehydrogenase / glutarate-semialdehyde dehydrogenase: gabD.
- Succinate semialdehyde <=> Succinate. Succinate semialdehyde + NADP+ + H2O <=> Succinate + NADPH + H+ (R00714, EC 1.2.1.16, 1.2.1.79). Catalysed by succinate-semialdehyde dehydrogenase / glutarate-semialdehyde dehydrogenase: gabD.
- L-Glutamate <=> 2-Oxoglutarate. L-Glutamate + NAD+ + H2O <=> 2-Oxoglutarate + Ammonia + NADH + H+ (R00243, EC 1.4.1.2). Catalysed by glutamate dehydrogenase: CK910_16605.
- 2-Oxoglutarate <=> Succinyl-CoA. 2-Oxoglutarate + CoA + NAD+ <=> Succinyl-CoA + CO2 + NADH + H+ (R08549, EC 1.2.1.105). Catalysed by dihydrolipoyl dehydrogenase: lpdA.
- 4-Aminobutanoate <=> Succinate semialdehyde. 4-Aminobutanoate + 2-Oxoglutarate <=> Succinate semialdehyde + L-Glutamate (R01648, EC 2.6.1.19). Catalysed by 4-aminobutyrate aminotransferase / (S)-3-amino-2-methylpropionate transaminase / 5-aminovalerate transaminase: gabT.
- (S)-4-Amino-5-oxopentanoate <=> 5-Aminolevulinate. 5-Aminolevulinate <=> (S)-4-Amino-5-oxopentanoate (R02272, EC 5.4.3.8). Catalysed by glutamate-1-semialdehyde 2,1-aminomutase: hemL (CK910_09445).
- Uroporphyrinogen III <=> Precorrin 2. 2 S-Adenosyl-L-methionine + Uroporphyrinogen III <=> 2 S-Adenosyl-L-homocysteine + Precorrin 2 (R03194, EC 2.1.1.107). Catalysed by uroporphyrin-III C-methyltransferase / precorrin-2 dehydrogenase / sirohydrochlorin ferrochelatase: cobA (CK910_05955), cobA (CK910_09225); uroporphyrin-III C-methyltransferase: cobA (CK910_09980).
- Precorrin 2 <=> Sirohydrochlorin. Precorrin 2 + NAD+ <=> Sirohydrochlorin + NADH + H+ (R03947, EC 1.3.1.76). Catalysed by uroporphyrin-III C-methyltransferase / precorrin-2 dehydrogenase / sirohydrochlorin ferrochelatase: cobA.
- Hydrogen sulfide + O-Acetyl-L-serine <=> Acetate + L-Cysteine. O-Acetyl-L-serine + Hydrogen sulfide <=> L-Cysteine + Acetate (R00897, EC 2.5.1.47). Catalysed by cysteine synthase: cysK (CK910_11835).
- L-Serine <=> 5,10-Methylenetetrahydromethanopterin. L-Serine + 5,6,7,8-Tetrahydromethanopterin <=> 5,10-Methylenetetrahydromethanopterin + Glycine + H2O (R09099, EC 2.1.2.1). Catalysed by glycine hydroxymethyltransferase: glyA.
- 4-Maleylacetoacetate <=> 4-Fumarylacetoacetate (R03181, EC 5.2.1.2). Catalysed by maleylacetoacetate isomerase: maiA (CK910_14200).
- S-Formylglutathione <=> Formate. S-Formylglutathione + H2O <=> Formate + Glutathione (R00527, EC 3.1.2.12). Catalysed by S-formylglutathione hydrolase: fghA (CK910_03970).
- D-Gluconic acid <=> 6-Phospho-D-gluconate. ATP + D-Gluconic acid <=> ADP + 6-Phospho-D-gluconate (R01737, EC 2.7.1.12). Catalysed by gluconokinase: idnK (CK910_03625).
- 3-Hydroxypimeloyl-CoA <=> 3-Oxopimeloyl-CoA. 3-Hydroxypimeloyl-CoA + NAD+ <=> 3-Oxopimeloyl-CoA + NADH + H+ (R05305, EC 1.1.1.35). Catalysed by 3-hydroxyacyl-CoA dehydrogenase / enoyl-CoA hydratase / 3-hydroxybutyryl-CoA epimerase: fadJ; 3-hydroxyacyl-CoA dehydrogenase / enoyl-CoA hydratase / 3-hydroxybutyryl-CoA epimerase / enoyl-CoA isomerase: fadB.
- Xanthine <=> Urate. Xanthine + NAD+ + H2O <=> Urate + NADH + H+ (R02103, EC 1.17.1.4). Catalysed by xanthine dehydrogenase iron-sulfur-binding subunit: CK910_17140.
- 3'-Phosphoadenylyl sulfate <=> Adenylyl sulfate. 3'-Phosphoadenylyl sulfate + H2O <=> Adenylyl sulfate + Orthophosphate (R00508, EC 3.1.3.7). Catalysed by 3'(2'), 5'-bisphosphate nucleotidase: cysQ (CK910_02100), cysQ (CK910_09550).
- O-Succinyl-L-homoserine + Hydrogen sulfide <=> L-Homocysteine + Succinate (R01288, EC 2.5.1.48). Catalysed by cystathionine gamma-synthase: metB (CK910_02075).
- Thiosulfate <=> Sulfite. Thiosulfate + Cyanide ion <=> Sulfite + Thiocyanate (R01931, EC 2.8.1.1). Catalysed by thiosulfate sulfurtransferase: CK910_05060.
- Thiosulfate <=> Tetrathionate. Tetrathionate + 2 e- <=> 2 Thiosulfate (R10150). Catalysed by tetrathionate reductase subunit C: CK910_10620.
- D-Glucose 1-phosphate <=> UDP-glucose. UTP + D-Glucose 1-phosphate <=> Diphosphate + UDP-glucose (R00289, EC 2.7.7.9). Catalysed by UTP--glucose-1-phosphate uridylyltransferase: galU (CK910_09540).
- O-Phospho-L-serine <=> L-Serine. O-Phospho-L-serine + H2O <=> L-Serine + Orthophosphate (R00582, EC 3.1.3.3). Catalysed by phosphoserine phosphatase: serB (CK910_08650).
- Butanoyl-CoA <=> Crotonoyl-CoA. Butanoyl-CoA + NAD+ <=> Crotonoyl-CoA + NADH + H+ (R01171, EC 1.3.1.44). Catalysed by enoyl-[acyl-carrier protein] reductase / trans-2-enoyl-CoA reductase (NAD+): CK910_04405, CK910_14575.
- Pyridoxamine <=> Pyridoxal. Pyridoxamine + H2O + Oxygen <=> Pyridoxal + Ammonia + Hydrogen peroxide (R01710, EC 1.4.3.5). Catalysed by pyridoxamine 5'-phosphate oxidase: pdxH (CK910_21030).
- Pyridoxine <=> Pyridoxal. Pyridoxine + Oxygen <=> Pyridoxal + Hydrogen peroxide (R01711, EC 1.4.3.5). Catalysed by pyridoxamine 5'-phosphate oxidase: pdxH.
- O-Phospho-L-homoserine <=> L-Threonine. O-Phospho-L-homoserine + H2O <=> L-Threonine + Orthophosphate (R01466, EC 4.2.3.1). Catalysed by threonine synthase: CK910_11945.
- L-Rhamnulose 1-phosphate <=> (S)-Lactaldehyde + Glycerone phosphate. L-Rhamnulose 1-phosphate <=> Glycerone phosphate + (S)-Lactaldehyde (R02263, EC 4.1.2.19). Catalysed by rhamnulose-1-phosphate aldolase: CK910_23260.
- N-Succinyl-LL-2,6-diaminoheptanedioate <=> LL-2,6-Diaminoheptanedioate. N-Succinyl-LL-2,6-diaminoheptanedioate + H2O <=> Succinate + LL-2,6-Diaminoheptanedioate (R02734, EC 3.5.1.18). Catalysed by succinyl-diaminopimelate desuccinylase: dapE (CK910_20600).
- LL-2,6-Diaminoheptanedioate <=> meso-2,6-Diaminoheptanedioate (R02735, EC 5.1.1.7). Catalysed by diaminopimelate epimerase: CK910_02665.
- meso-2,6-Diaminoheptanedioate <=> L-Lysine. meso-2,6-Diaminoheptanedioate <=> L-Lysine + CO2 (R00451, EC 4.1.1.20). Catalysed by diaminopimelate decarboxylase: lysA (CK910_02670).
- D-Fructose <=> D-Fructose 1-phosphate. Protein N(pi)-phospho-L-histidine + D-Fructose <=> Protein histidine + D-Fructose 1-phosphate (R03232, EC 2.7.1.202). Catalysed by fructose PTS system EIIBC or EIIC component: CK910_16355.
- 3-Hydroxy-3-(4-methylpent-3-en-1-yl)glutaryl-CoA <=> 7-Methyl-3-oxo-6-octenoyl-CoA. 3-Hydroxy-3-(4-methylpent-3-en-1-yl)glutaryl-CoA <=> 7-Methyl-3-oxo-6-octenoyl-CoA + Acetate (R08090, EC 4.1.3.4). Catalysed by hydroxymethylglutaryl-CoA lyase: CK910_17830.
- (2E)-5-Methylhexa-2,4-dienoyl-CoA <=> 3-Hydroxy-5-methylhex-4-enoyl-CoA. (2E)-5-Methylhexa-2,4-dienoyl-CoA + H2O <=> 3-Hydroxy-5-methylhex-4-enoyl-CoA (R08093, EC 4.2.1.17). Catalysed by 3-hydroxyacyl-CoA dehydrogenase / enoyl-CoA hydratase / 3-hydroxybutyryl-CoA epimerase: fadJ; 3-hydroxyacyl-CoA dehydrogenase / enoyl-CoA hydratase / 3-hydroxybutyryl-CoA epimerase / enoyl-CoA isomerase: fadB.
- 3-Hydroxy-5-methylhex-4-enoyl-CoA <=> 5-Methyl-3-oxo-4-hexenoyl-CoA. 3-Hydroxy-5-methylhex-4-enoyl-CoA + NAD+ <=> 5-Methyl-3-oxo-4-hexenoyl-CoA + NADH + H+ (R08094, EC 1.1.1.35). Catalysed by 3-hydroxyacyl-CoA dehydrogenase / enoyl-CoA hydratase / 3-hydroxybutyryl-CoA epimerase: fadJ; 3-hydroxyacyl-CoA dehydrogenase / enoyl-CoA hydratase / 3-hydroxybutyryl-CoA epimerase / enoyl-CoA isomerase: fadB.
- O-Phospho-L-serine <=> 3-Phosphonooxypyruvate. O-Phospho-L-serine + 2-Oxoglutarate <=> 3-Phosphonooxypyruvate + L-Glutamate (R04173, EC 2.6.1.52). Catalysed by phosphoserine aminotransferase: CK910_18085.
- 2,3,4,5-Tetrahydrodipicolinate <=> N-Succinyl-2-L-amino-6-oxoheptanedioate. Succinyl-CoA + 2,3,4,5-Tetrahydrodipicolinate + H2O <=> CoA + N-Succinyl-2-L-amino-6-oxoheptanedioate (R04365, EC 2.3.1.117). Catalysed by 2,3,4,5-tetrahydropyridine-2,6-dicarboxylate N-succinyltransferase: dapD (CK910_22460).
- N-Succinyl-LL-2,6-diaminoheptanedioate <=> N-Succinyl-2-L-amino-6-oxoheptanedioate. N-Succinyl-LL-2,6-diaminoheptanedioate + 2-Oxoglutarate <=> N-Succinyl-2-L-amino-6-oxoheptanedioate + L-Glutamate (R04475, EC 2.6.1.17). Catalysed by acetylornithine/N-succinyldiaminopimelate aminotransferase: CK910_11115.

## Other genes on the map
- fdx (CK910_19105): ferredoxin, 2Fe-2S [K04755]

## Modules complete in this genome
- Pentose phosphate pathway, non-oxidative phase, fructose-6P => ribose-5P (M00007)
- Assimilatory sulfate reduction, sulfate => H2S (M00176)
- Dissimilatory nitrate reduction, nitrate => ammonia (M00530)
- Phosphate acetyltransferase-acetate kinase pathway, acetyl-CoA => acetate (M00579)
- Methylcitrate cycle (M00982)
